glucose and glucose-1-phosphate degradation in an organism or community that the file does not name
Subsystem of filtered-Reactions.tbl (DriesClose/Validation-PaRMMoSaHN), a genome-scale metabolic model of an organism or community that the file does not name. It holds 8 reactions and 5 genes.

1. ATP:D-glucose 6-phosphotransferase, EC 2.7.1.1, 2.7.1.2
   D-Glucose + ATP → H+ + ADP + D-glucose-6-phosphate  (cytosol)
   Genes: OCPOBL_00040
   KEGG R00299; MetaNetX MNXR100612

2. alpha-D-Glucose 1-phosphate 1,6-phosphomutase, EC 5.4.2.2, 2.7.5.1
   Glucose-1-phosphate ⇌ D-glucose-6-phosphate  (cytosol)
   Genes: OCPOBL_27330
   KEGG R08639; MetaNetX MNXR102548

3. D-Ribose 1,5-phosphomutase, EC 5.4.2.7, 2.7.5.6
   Ribose 1-phosphate ⇌ ribose-5-phosphate  (cytosol)
   Genes: OCPOBL_01115 or OCPOBL_11070 or OCPOBL_15870 or OCPOBL_27330
   MetaNetX MNXR106810

4. ATP:beta-D-glucose 6-phosphotransferase, EC 2.7.1.1, 2.7.1.2
   beta-D-Glucose + ATP → H+ + ADP + beta-D-Glucose 6-phosphate  (cytosol)
   Genes: OCPOBL_00040
   KEGG R01600; MetaNetX MNXR107081

5. alpha-D-glucose 1,6-phosphomutase, EC 5.4.2.2, 2.7.5.1
   Glucose-1-phosphate ⇌ beta-D-Glucose 6-phosphate  (cytosol)
   Genes: OCPOBL_27330

6. alpha-D-Hexose 1-phosphate 1,6-phosphomutase, EC 5.4.2.2, 2.7.5.1
   alpha-D-Hexose 1-phosphate ⇌ alpha-D-Hexose 6-phosphate  (cytosol)
   Genes: OCPOBL_27330
   KEGG R03319; MetaNetX MNXR108091

7. D-Ribose 1,5-phosphomutase, EC 5.4.2.7, 2.7.5.6
   Ribose 1-phosphate ⇌ alpha-D-Ribose 5-phosphate  (cytosol)
   Genes: OCPOBL_01115 or OCPOBL_11070 or OCPOBL_15870 or OCPOBL_27330

8. ATP:alpha-D-glucose 6-phosphotransferase, EC 2.7.1.1, 2.7.1.2
   ATP + ALPHA-D-GLUCOSE → H+ + ADP + 6-O-phosphonato-alpha-D-glucopyranose  (cytosol)
   Genes: OCPOBL_00040